Pentose and glucuronate interconversions in Lactiplantibacillus plantarum
Subsystem of Lactobacillus plantarum strain ZS2058 (Tjmoutinho/Lactobacillus), a genome-scale metabolic model of Lactiplantibacillus plantarum. It holds 13 reactions and 18 genes.
The model file names no subsystems; reactions are grouped by the subsystem or pathway that their identifiers have in BiGG, VMH, KEGG or MetaCyc, so a group may be only a fragment of its pathway.

1. Xylitol:NAD+ 2-oxidoreductase (D-xylulose-forming) (rxn01385_c), EC 1.1.1.9
   NAD + Xylitol <-> NADH + H+ + D-Lyxulose  (cytosol)
   Genes: 1590_._153_._peg_._804

2. D-xylose aldose-ketose-isomerase (rxn01044_c), EC 5.3.1.5
   Xylose <-> D-Lyxulose  (cytosol)
   Genes: 1590_._153_._peg_._1382

3. ATP:D-ribulose 5-phosphotransferase (rxn01114_c), EC 2.7.1.16, 2.7.1.47
   ATP + D-Ribulose <-> ADP + H+ + D-Ribulose5-phosphate  (cytosol)
   Genes: 1590_._153_._peg_._2257 or 1590_._153_._peg_._2463

4. UTP:alpha-D-glucose-1-phosphate uridylyltransferase (rxn00213_c), EC 2.7.7.9
   UTP + Glucose-1-phosphate <-> PPi + UDP-glucose  (cytosol)
   Genes: 1590_._153_._peg_._2973

5. rxn05122 (rxn05122_c), EC 3.2.1.67
   H2O + Digalacturonate <-> 2 D-Galacturonate  (cytosol)
   Genes: 1590_._153_._peg_._2325

6. 2-Dehydro-3-deoxy-D-gluconate:NAD+ 5-oxidoreductase (rxn01124_c), EC 1.1.1.125, 1.1.1.127
   NAD + 2-keto-3-deoxygluconate <-> NADH + H+ + 2,5-Diketo-3-deoxy-D-gluconate  (cytosol)
   Genes: 1590_._153_._peg_._2213 or 1590_._153_._peg_._2213

7. ATP:L-xylulose 1-phosphotransferase (rxn01390_c), EC 2.7.1.5
   ATP + L-Lyxulose <-> ADP + H+ + L-Xylulose 1-phosphate  (cytosol)
   Genes: 1590_._153_._peg_._2285

8. L-xylulose 1-phosphate glycolaldehyde-lyase (glycerone-phosphate-forming) (rxn01308_c), EC 4.1.2.19
   L-Xylulose 1-phosphate <-> Glycerone-phosphate + Glycolaldehyde  (cytosol)
   Genes: 1590_._153_._peg_._1508 or 1590_._153_._peg_._2252

9. L-Arabitol:NADP+ 1-oxidoreductase (rxn01291_c), EC 1.1.1.21
   NADP + L-Lyxitol <-> NADPH + H+ + L-Arabinose  (cytosol)
   Genes: 1590_._153_._peg_._1711 or 1590_._153_._peg_._2128 or 1590_._153_._peg_._2490

10. L-Arabinose aldose-ketose-isomerase (rxn01292_c), EC 5.3.1.4
   L-Arabinose <-> L-Ribulose  (cytosol)
   Genes: 1590_._153_._peg_._2255 or 1590_._153_._peg_._1299

11. ATP:L-ribulose 5-phosphotransferase (rxn01763_c), EC 2.7.1.16
   ATP + L-Ribulose <-> ADP + H+ + L-ribulose-5-phosphate  (cytosol)
   Genes: 1590_._153_._peg_._2257

12. L-ribulose-5-phosphate 4-epimerase (rxn04082_c), EC 5.1.3.4
   L-ribulose-5-phosphate <-> D-Xylulose5-phosphate  (cytosol)
   Genes: 1590_._153_._peg_._2256

13. L-ribulose-5-phosphate 3-epimerase (rxn02321_c), EC 5.-.-.-, 5.1.3.1, 5.1.3.22
   L-ribulose-5-phosphate <-> L-Xylulose 5-phosphate  (cytosol)
   Genes: 1590_._153_._peg_._2201 or 1590_._153_._peg_._3035